Transport, Outer Membrane in an organism or community that the file does not name
Subsystem of iEC042_1314 (pascalaldo/bigg_models_data), a genome-scale metabolic model of an organism or community that the file does not name. It holds 47 reactions and 25 genes.
The model file names no subsystems; reactions are grouped by the subsystem or pathway that their identifiers have in BiGG, VMH, KEGG or MetaCyc, so a group may be only a fragment of its pathway.

1. 1,4-alpha-D-glucan transport via diffusion (extracellular to periplasm) irreversible (14GLUCANtexi), EC 2.4.1.161
   1,4-alpha-D-glucan [extracellular space] -> 1,4-alpha-D-glucan [periplasm]
   Genes: EC042_4405

2. N-acetylneuraminate transport via diffusion (extracellular to periplasm) (ACNAMtex)
   N-Acetylneuraminate [extracellular space] <-> N-Acetylneuraminate [periplasm]
   Genes: EC042_4822 or EC042_1020 or EC042_2456

3. adenosine transport via diffusion (extracellular to periplasm) (ADNtex)
   Adenosine [extracellular space] <-> Adenosine [periplasm]
   Genes: EC042_0446

4. Adenosylcobalimin transport via ton system (extermal) (ADOCBLtonex)
   Adenosylcobalamin [extracellular space] + H+ [periplasm] -> Adenosylcobalamin [periplasm] + H+ [cytosol]
   Genes: EC042_4341 and (EC042_1306 and EC042_3295 and EC042_3296)

5. aerobactin secretion (to extracellular) (ARBTNtex)
   aerobactin minus Fe3 [periplasm] + H+ [periplasm] -> aerobactin minus Fe3 [extracellular space] + H+ [cytosol]

6. aerobactin transport via ton system (extracellular) (ARBTNtonex)
   Aerobactin [extracellular space] + H+ [periplasm] -> Aerobactin [periplasm] + H+ [cytosol]

7. Cobinamide transport via ton system (extermal) (CBItonex)
   Cobinamide [extracellular space] + H+ [periplasm] -> Cobinamide [periplasm] + H+ [cytosol]
   Genes: EC042_4341 and (EC042_1306 and EC042_3295 and EC042_3296)

8. Cob(1)alamin transport via ton system (extermal) (CBL1tonex)
   Cob(I)alamin [extracellular space] + H+ [periplasm] -> Cob(I)alamin [periplasm] + H+ [cytosol]
   Genes: EC042_4341 and (EC042_1306 and EC042_3295 and EC042_3296)

9. Chloramphenicol transport via TolC system (CMtpp)
   Chloramphenicol [periplasm] + H+ [periplasm] -> Chloramphenicol [extracellular space] + H+ [cytosol]
   Genes: EC042_0501 and EC042_2669 and EC042_3326

10. Coprogen transport via ton system (extracellular) (CPGNtonex)
   coprogen [extracellular space] + H+ [periplasm] -> coprogen [periplasm] + H+ [cytosol]
   Genes: EC042_1172 and (EC042_1306 and EC042_3295 and EC042_3296)

11. copper transport out via proton antiport (CUt3)
   Cu+ [cytosol] + H+ [extracellular space] -> Cu+ [extracellular space] + H+ [cytosol]
   Genes: EC042_0606 and EC042_0607 and EC042_0608 and EC042_0609

12. deoxyadenosine transport via diffusion (extracellular to periplasm) (DADNtex)
   Deoxyadenosine [extracellular space] <-> Deoxyadenosine [periplasm]
   Genes: EC042_0446

13. deoxycytidine transport via diffusion (extracellular to periplasm) (DCYTtex)
   Deoxycytidine [extracellular space] <-> Deoxycytidine [periplasm]
   Genes: EC042_0446

14. Fatty acid (dodecanoate) transport via facilitated irreversible diffusion (extracellular to periplasm) (DDCAtexi)
   Dodecanoate (n-C12:0) [extracellular space] -> Dodecanoate (n-C12:0) [periplasm]
   Genes: EC042_2584

15. Doxorubicin transport via TolC system (DOXRBCNtpp)
   doxorubicin [periplasm] + H+ [periplasm] -> doxorubicin [extracellular space] + H+ [cytosol]
   Genes: EC042_0501 and EC042_2669 and EC042_3326

16. deoxyuridine transport via diffusion (extracellular to periplasm) (DURItex)
   Deoxyuridine [extracellular space] <-> Deoxyuridine [periplasm]
   Genes: EC042_0446

17. ferric-dicitrate transport via ton system (extracellular) (FE3DCITtonex)
   Fe(III)dicitrate [extracellular space] + H+ [periplasm] -> Fe(III)dicitrate [periplasm] + H+ [cytosol]
   Genes: EC042_4780 and (EC042_1306 and EC042_3295 and EC042_3296)

18. ferric 2,3-dihydroxybenzoylserine transport via ton system (extracellular) (FE3DHBZStonex)
   ferric 2,3-dihydroxybenzoylserine [extracellular space] + H+ [periplasm] -> ferric 2,3-dihydroxybenzoylserine [periplasm] + H+ [cytosol]
   Genes: (EC042_0895 and (EC042_1306 and EC042_3295 and EC042_3296)) or (EC042_2388 and (EC042_1306 and EC042_3295 and EC042_3296))

19. Fe(III)hydroxamine transport via ton system (extracellular) (FE3HOXtonex)
   Fe(III)hydroxamate [extracellular space] + H+ [periplasm] -> Fe(III)hydroxamate [periplasm] + H+ [cytosol]
   Genes: EC042_0150 and (EC042_1306 and EC042_3295 and EC042_3296)

20. ferrichrome transport via ton system (extracellular) (FECRMtonex)
   Ferrichrome [extracellular space] + H+ [periplasm] -> Ferrichrome [periplasm] + H+ [cytosol]
   Genes: EC042_0150 and (EC042_1306 and EC042_3295 and EC042_3296)

21. Fe-enterobactin transport via ton system (extracellular) (FEENTERtonex)
   Fe-enterobactin [extracellular space] + H+ [periplasm] -> Fe-enterobactin [periplasm] + H+ [cytosol]
   Genes: EC042_0621 and (EC042_1306 and EC042_3295 and EC042_3296)

22. ferroxamine transport via ton system (extracellular) (FEOXAMtonex)
   ferroxamine [extracellular space] + H+ [periplasm] -> ferroxamine [periplasm] + H+ [cytosol]
   Genes: EC042_0150 and (EC042_1306 and EC042_3295 and EC042_3296)

23. Fusidic acid transport via TolC system (FUSAtpp)
   fusidic acid [periplasm] + H+ [periplasm] -> fusidic acid [extracellular space] + H+ [cytosol]
   Genes: EC042_0501 and EC042_2669 and EC042_3326

24. Guanine transport via diffusion (extracellular to periplasm) (GUAtex)
   Guanine [extracellular space] <-> Guanine [periplasm]
   Genes: EC042_0446

25. Hexadecanoate transport via facilitated irreversible diffusion (extracellular to periplasm) (HDCAtexi)
   Hexadecanoate (n-C16:0) [extracellular space] -> Hexadecanoate (n-C16:0) [periplasm]
   Genes: EC042_2584

26. Hexadecenoate transport via facilitated irreversible diffusion (extracellular to periplasm) (HDCEAtexi)
   Hexadecenoate (n-C16:1) [extracellular space] -> Hexadecenoate (n-C16:1) [periplasm]
   Genes: EC042_2584

27. inosine transport via diffusion (extracellular to periplasm) (INStex)
   Inosine [extracellular space] <-> Inosine [periplasm]
   Genes: EC042_0446

28. maltohexaose transport via diffusion (extracellular to periplasm) irreversible (MALTHXtexi)
   Maltohexaose [extracellular space] -> Maltohexaose [periplasm]
   Genes: EC042_4405

29. maltopentaoseMaltotriose transport via diffusion (extracellular to periplasm) irreversible (MALTPTtexi)
   Maltopentaose [extracellular space] -> Maltopentaose [periplasm]
   Genes: EC042_4405

30. Maltotriose transport via diffusion (extracellular to periplasm) irreversible (MALTTRtexi)
   Maltotriose [extracellular space] -> Maltotriose [periplasm]
   Genes: EC042_4405

31. maltotetraoseMaltotriose transport via diffusion (extracellular to periplasm) irreversible (MALTTTRtexi)
   Maltotetraose [extracellular space] -> Maltotetraose [periplasm]
   Genes: EC042_4405

32. maltoseMaltotriose transport via diffusion (extracellular to periplasm) irreversible (MALTtexi)
   Maltose [extracellular space] -> Maltose [periplasm]
   Genes: EC042_4405

33. Minocycline transport via TolC system (MINCYCtpp)
   H+ [periplasm] + minocycline [periplasm] -> H+ [cytosol] + minocycline [extracellular space]
   Genes: EC042_0501 and EC042_2669 and EC042_3326

34. myo-inositol phosphate transport via diffusion (extracellular to periplasm) (MINOHPtexi)
   myo-Inositol hexakisphosphate [extracellular space] -> myo-Inositol hexakisphosphate [periplasm]

35. Octadecanoate transport via facilitated irreversible diffusion (extracellular to periplasm) (OCDCAtexi)
   octadecanoate (n-C18:0) [extracellular space] -> octadecanoate (n-C18:0) [periplasm]
   Genes: EC042_2584

36. Octadecenoate (n-C18:1) transport via facilitated irreversible diffusion (extracellular to periplasm) (OCDCEAtexi)
   octadecenoate (n-C18:1) [extracellular space] -> octadecenoate (n-C18:1) [periplasm]
   Genes: EC042_2584

37. protoheme transport irreversible out via diffusion (periplasm to extracellular) (PHEMEtiex)
   Protoheme [periplasm] -> Protoheme [extracellular space]

38. Tetradecanoate transport via facilitated irreversible diffusion (extracellular to periplasm) (TTDCAtexi)
   tetradecanoate (n-C14:0) [extracellular space] -> tetradecanoate (n-C14:0) [periplasm]
   Genes: EC042_2584

39. Tetradecenoate transport via facilitated irreversible diffusion (extracellular to periplasm) (TTDCEAtexi)
   tetradecenoate (n-C14:1) [extracellular space] -> tetradecenoate (n-C14:1) [periplasm]
   Genes: EC042_2584

40. Tetracycline transport via TolC system (TTRCYCtpp)
   H+ [periplasm] + tetracycline [periplasm] -> H+ [cytosol] + tetracycline [extracellular space]
   Genes: EC042_0501 and EC042_2669 and EC042_3326

41. uridine transport via diffusion (extracellular to periplasm) (URItex)
   Uridine [extracellular space] <-> Uridine [periplasm]
   Genes: EC042_0446

42. Salmochelin S4 Fe III transport via ton system extracellular (SALCHS4FEtonex)
   H+ [periplasm] + Salmochelin-S4-Fe-III [extracellular space] -> H+ [cytosol] + Salmochelin-S4-Fe-III [periplasm]
   Genes: (EC042_0621 or EC042_2388) and (EC042_1306 and EC042_3295 and EC042_3296)

43. 4-hydroxyphenylacetate transport via diffusion (extracellular to periplasm) (HPAtex)
   4-Hydroxyphenylacetate [extracellular space] <-> 4-Hydroxyphenylacetate [periplasm]
   Genes: EC042_0302 or EC042_1020 or EC042_1523 or EC042_2456

44. Novobiocin transport via diffusion (extracellular to periplasm) (NOVBCNtex)
   novobiocin [extracellular space] <-> novobiocin [periplasm]
   Genes: none (spontaneous)

45. Novobiocin transport via TolC system (NOVBCNtpp)
   H+ [periplasm] + novobiocin [periplasm] -> H+ [cytosol] + novobiocin [extracellular space]
   Genes: EC042_0501 and EC042_2669 and EC042_3326

46. Rifampin transport via diffusion (extracellular to periplasm) (RFAMPtex)
   rifampin [extracellular space] <-> rifampin [periplasm]
   Genes: none (spontaneous)

47. Rifampin transport via TolC system (RFAMPtpp)
   H+ [periplasm] + rifampin [periplasm] -> H+ [cytosol] + rifampin [extracellular space]
   Genes: EC042_0501 and EC042_2669 and EC042_3326